thiamine salvage II in an organism or community that the file does not name
Subsystem of bin_133 (David-Lee86/min-com-choc), a genome-scale metabolic model of an organism or community that the file does not name. It holds 3 reactions and 2 genes.

reaction | equation | compartment | EC | gene rule | PMID
ATP:4-methyl-5-(2-hydroxyethyl)-thiazole 2-phosphotransferase | ATP + 5-(2-hydroxyethyl)-4-methylthiazole -> H+ + ADP + 4-methyl-5-(2-phosphooxyethyl)thiazole | cytosol | - | bin_133_contig4_38854_39654_+ | -
2-Methyl-4-amino-5-hydroxymethylpyrimidine-diphosphate:4-methyl-5- | 4-methyl-5-(2-phosphooxyethyl)thiazole + 4-amino-2-methyl-5-(diphosphooxymethyl)pyrimidine + H+ -> thiamine phosphate + diphosphate | cytosol | - | bin_133_contig4_40458_41123_+ | -
ATP:thiamin-phosphate phosphotransferase | thiamine phosphate + ATP -> thiamine diphosphate + ADP | cytosol | - | - | -

Genes: bin_133_contig4_40458_41123_+, bin_133_contig4_38854_39654_+